# Cardiolipin Biosynthesis CL(22:6(4Z,7Z,10Z,13Z,16Z,19Z)/16:0/22:5(7Z,10Z,13Z,16Z,19Z)/20:2(11Z,14Z)) (SMP0234360)

Organism: Homo sapiens
Category: Metabolite Pathway / Metabolic

## Summary
Cardiolipin (CL) is an important component of the inner mitochondrial membrane where it constitutes about 20% of the total lipid composition. It is essential for the optimal function of numerous enzymes that are involved in mitochondrial energy metabolism (Wikipedia). Cardiolipin biosynthesis occurs mainly in the mitochondria, but there also exists an alternative synthesis route for CDP-diacylglycerol that takes place in the endoplasmic reticulum. This second route may supplement this pathway. All membrane-localized enzymes are coloured dark green in the image. First, dihydroxyacetone phosphate (or glycerone phosphate) from glycolysis is used by the cytosolic enzyme glycerol-3-phosphate dehydrogenase [NAD(+)] to synthesize sn-glycerol 3-phosphate. Second, the mitochondrial outer membrane enzyme glycerol-3-phosphate acyltransferase esterifies an acyl-group to the sn-1 position of sn-glycerol 3-phosphate to form 1-acyl-sn-glycerol 3-phosphate (lysophosphatidic acid or LPA). Third, the enzyme 1-acyl-sn-glycerol-3-phosphate acyltransferase converts LPA into phosphatidic acid (PA or 1,2-diacyl-sn-glycerol 3-phosphate) by esterifying an acyl-group to the sn-2 position of the glycerol backbone. PA is then transferred to the inner mitochondrial membrane to continue cardiolipin synthesis. Fourth, magnesium-dependent phosphatidate cytidylyltransferase catalyzes the conversion of PA into CDP-diacylglycerol. Fifth, CDP-diacylglycerol--glycerol-3-phosphate 3-phosphatidyltransferase synthesizes phosphatidylglycerophosphate (PGP). Sixth, phosphatidylglycerophosphatase and protein-tyrosine phosphatase dephosphorylates PGP to form phosphatidylglycerol (PG). Last, cardiolipin synthase catalyzes the synthesis of cardiolipin by transferring a phosphatidyl group from a second CDP-diacylglycerol to PG. It requires a divalent metal cation cofactor.

## Reactions among these elements
1. Cytidine triphosphate + PA(22:6(4Z,7Z,10Z,13Z,16Z,19Z)/16:0) => Pyrophosphate + CDP-DG(22:6(4Z,7Z,10Z,13Z,16Z,19Z)/16:0); catalyst: Phosphatidate cytidylyltransferase 2 (CDS2)
2. Dihydroxyacetone phosphate + NADH => Glycerol 3-phosphate + NAD; catalyst: Glycerol-3-phosphate dehydrogenase [NAD(+)], cytoplasmic (GPD1)
3. CDP-DG(22:6(4Z,7Z,10Z,13Z,16Z,19Z)/16:0) + Glycerol 3-phosphate => PGP(22:6(4Z,7Z,10Z,13Z,16Z,19Z)/16:0) + Cytidine monophosphate; catalyst: CDP-diacylglycerol--glycerol-3-phosphate 3-phosphatidyltransferase, mitochondrial (PGS1)
4. Docosahexaenoyl-CoA + Glycerol 3-phosphate => Coenzyme A + LysoPA(22:6(4Z,7Z,10Z,13Z,16Z,19Z)/0:0); catalyst: Glycerol-3-phosphate acyltransferase (GPAM)

## Proteins
Glycerol-3-phosphate dehydrogenase [NAD(+)], cytoplasmic (GPD1, P21695); 1-Acyl-sn-glycerol-3-phosphate acyltransferase epsilon (AGPAT5, Q9NUQ2); Phosphatidate cytidylyltransferase 2 (CDS2, O95674); CDP-diacylglycerol--glycerol-3-phosphate 3-phosphatidyltransferase, mitochondrial (PGS1, Q32NB8); Phosphatidylglycerophosphatase and protein-tyrosine phosphatase 1 (PTPMT1, Q8WUK0); Cardiolipin synthase (CRLS1, Q9UJA2); Glycerol-3-phosphate acyltransferase

## Genes in the diagram
GPAM

## Metabolites
CDP-DG(22:6(4Z,7Z,10Z,13Z,16Z,19Z)/16:0); Coenzyme A; Cytidine monophosphate; Cytidine triphosphate; Dihydroxyacetone phosphate; Docosahexaenoyl-CoA; Glycerol 3-phosphate; Hydrogen Ion; LysoPA(22:6(4Z,7Z,10Z,13Z,16Z,19Z)/0:0); NAD; NADH; PA(22:6(4Z,7Z,10Z,13Z,16Z,19Z)/16:0); PG(16:0/16:0); PGP(22:6(4Z,7Z,10Z,13Z,16Z,19Z)/16:0); Phosphate; Pyrophosphate; Water

## References
PMID 16678169, PMID 21173190, PMID 22409430, PMID 16460752, PMID 24549054, PMID 7772607, PMID 14702039, PMID 17974005